AGORA2 Enterococcus faecium E2134: Purine catabolism
Organism: Enterococcus faecium E2134
7 reactions and 6 genes.

reaction | equation | compartment | EC | gene rule | PMID
5aizc decarboxylase | 5-amino-1-(5-phospho-D-ribosyl)imidazole-4-carboxylate + H+ → 5-amino-1-(5-phospho-D-ribosyl)imidazole + CO2 | cytosol | 4.1.1.21 | (OKE_RS09760 and OKE_RS09755) or OKE_RS09760 or OKE_RS09755 | -
Purine-Nucleoside Phosphorylase (Deoxyadenosine) | 2-deoxyadenosine + phosphate ⇌ 2-Deoxy-D-ribose 1-phosphate + Adenine | cytosol | 2.4.2.1 | OKE_RS16540 or OKE_RS16545 | -
Purine-Nucleoside Phosphorylase (Deoxyguanosine) | Deoxyguanosine + phosphate ⇌ 2-Deoxy-D-ribose 1-phosphate + Guanine | cytosol | 2.4.2.1, 2.4.2.4 | OKE_RS16540 or OKE_RS16545 | -
Purine-Nucleoside Phosphorylase (Deoxyinosine) | Deoxyinosine + phosphate ⇌ 2-Deoxy-D-ribose 1-phosphate + Hypoxanthine | cytosol | 2.4.2.1, 2.4.2.4 | OKE_RS16540 or OKE_RS16545 | -
Purine-Nucleoside Phosphorylase (Inosine) | Inosine + phosphate ⇌ Hypoxanthine + alpha-D-Ribose 1-phosphate | cytosol | 2.4.2.1, 2.4.2.15 | OKE_RS16545 or OKE_RS16540 | -
Purine-Nucleoside Phosphorylase (Guanosine) | Guanosine + phosphate ⇌ Guanine + alpha-D-Ribose 1-phosphate | cytosol | 2.4.2.1, 2.4.2.15 | OKE_RS16540 or OKE_RS16545 | -
xanthine phosphoribosyltransferase | 5-Phospho-alpha-D-ribose 1-diphosphate + Xanthine → Diphosphate + Xanthosine 5-phosphate | cytosol | 2.4.2.22, 2.4.2.8 | OKE_RS17585 or OKE_RS09745 | -